Nucleotide metabolism - Candidatus Profftella armatura DC
KEGG pathway ssdc01232
Organism: Candidatus Profftella armatura DC (Prokaryotes > Bacteria > Betaproteobacteria > Profftella)
The steps and any description are KEGG's general ones. This genome's genes are matched to them by orthology.
Only part of this genome's gene assignments is listed here.
Class: Pathway map

Deoxyribonucleotide biosynthesis, ADP/GDP/CDP/UDP => dATP/dGTP/dCTP/dUTP (module M00053, complete in this genome):
(1) ADP => dADP. dADP + Thioredoxin disulfide + H2O <=> Thioredoxin + ADP (R02017, EC 1.17.4.1). Catalysed by ribonucleoside-diphosphate reductase alpha chain: nrdA (SSDC_00305); ribonucleoside-diphosphate reductase beta chain: nrdB (SSDC_00300).
(2) dADP <=> dATP. ATP + dADP <=> ADP + dATP (R01137, EC 2.7.4.6). Catalysed by nucleoside-diphosphate kinase: ndk (SSDC_00445).
(3) New starting compound: GDP => dGDP. dGDP + Thioredoxin disulfide + H2O <=> GDP + Thioredoxin (R02019, EC 1.17.4.1). Catalysed by ribonucleoside-diphosphate reductase alpha chain: nrdA; ribonucleoside-diphosphate reductase beta chain: nrdB.
(4) dGDP <=> dGTP. ATP + dGDP <=> ADP + dGTP (R01857, EC 2.7.4.6). Catalysed by nucleoside-diphosphate kinase: ndk.
(5) New starting compound: CDP => dCDP. dCDP + Thioredoxin disulfide + H2O <=> Thioredoxin + CDP (R02024, EC 1.17.4.1). Catalysed by ribonucleoside-diphosphate reductase alpha chain: nrdA; ribonucleoside-diphosphate reductase beta chain: nrdB.
(6) dCDP <=> dCTP. ATP + dCDP <=> ADP + dCTP (R02326, EC 2.7.4.6). Catalysed by nucleoside-diphosphate kinase: ndk.
(7) New starting compound: UDP <=> dUDP. dUDP + Thioredoxin disulfide + H2O <=> Thioredoxin + UDP (R02018, EC 1.17.4.1). Catalysed by ribonucleoside-diphosphate reductase alpha chain: nrdA; ribonucleoside-diphosphate reductase beta chain: nrdB.
(8) dUDP <=> dUTP. ATP + dUDP <=> ADP + dUTP (R02331, EC 2.7.4.6). Catalysed by nucleoside-diphosphate kinase: ndk.

Pyrimidine deoxyribonucleotide biosynthesis, UDP => dTTP (module M00938, partly present):
(1) UDP <=> dUDP. Reaction R02018 (nrdA, nrdB), as in step 7 of module M00053.
(2) dUDP <=> dUTP. Reaction R02331 (ndk), as in step 8 of module M00053.
(3) dUTP => dUMP. Reaction R02100.
(4) dUMP => dTMP. dUMP + 5,10-Methylenetetrahydrofolate <=> Dihydrofolate + dTMP (R02101, EC 2.1.1.45). Catalysed by thymidylate synthase: thyA (SSDC_00730).
(5) dTMP => dTDP. ATP + dTMP <=> ADP + dTDP (R02094, EC 2.7.4.9). Catalysed by dTMP kinase: tmk (SSDC_01620).
(6) dTDP <=> dTTP. ATP + dTDP <=> ADP + dTTP (R02093, EC 2.7.4.6). Catalysed by nucleoside-diphosphate kinase: ndk.

Pyrimidine ribonucleotide biosynthesis, UMP => UDP/UTP,CDP/CTP (module M00052, partly present):
(1) UMP <=> UDP. ATP + UMP <=> ADP + UDP (R00158, EC 2.7.4.22). Catalysed by uridylate kinase: pyrH (SSDC_01645).
(2) UDP <=> UTP. ATP + UDP <=> ADP + UTP (R00156, EC 2.7.4.6). Catalysed by nucleoside-diphosphate kinase: ndk.
(3) UTP => CTP. Reaction R00571 or R00573.
(4) CTP <=> CDP. ATP + CDP <=> ADP + CTP (R00570, EC 2.7.4.6). Catalysed by nucleoside-diphosphate kinase: ndk.

Adenine ribonucleotide biosynthesis, IMP => ADP,ATP (module M00049, partly present):
(1) IMP => N6-(1,2-Dicarboxyethyl)-AMP. Reaction R01135.
(2) N6-(1,2-Dicarboxyethyl)-AMP => AMP. Reaction R01083.
(3) AMP <=> ADP. ATP + AMP <=> 2 ADP (R00127, EC 2.7.4.3). Catalysed by adenylate kinase: adk (SSDC_01225).
(4) ADP <=> ATP. ATP + NDP <=> ADP + Nucleoside triphosphate (R00331, EC 2.7.4.6). Catalysed by nucleoside-diphosphate kinase: ndk.

Guanine ribonucleotide biosynthesis, IMP => GDP,GTP (module M00050, partly present):
(1) IMP => Xanthosine 5'-phosphate. Reaction R01130.
(2) Xanthosine 5'-phosphate => GMP. Reaction R01230 or R01231.
(3) GMP <=> GDP. ATP + GMP <=> ADP + GDP (R00332, EC 2.7.4.8). Catalysed by guanylate kinase: gmk (SSDC_00870).
(4) GDP <=> GTP. ATP + GDP <=> ADP + GTP (R00330, EC 2.7.4.6). Catalysed by nucleoside-diphosphate kinase: ndk.

Further reactions:
  dGMP <=> dGDP. ATP + dGMP <=> ADP + dGDP (R02090, EC 2.7.4.8). Catalysed by guanylate kinase: gmk.
  CMP <=> CDP. ATP + CMP <=> ADP + CDP (R00512, EC 2.7.4.25). Catalysed by CMP/dCMP kinase: SSDC_01330.
  dUMP => dUDP. ATP + dUMP <=> ADP + dUDP (R02098, EC 2.7.4.9). Catalysed by dTMP kinase: tmk.
  dCMP <=> dCDP. ATP + dCMP <=> ADP + dCDP (R01665, EC 2.7.4.25). Catalysed by CMP/dCMP kinase: SSDC_01330.
  dCTP => dUTP. dCTP + H2O <=> dUTP + Ammonia (R02325, EC 3.5.4.13). Catalysed by dCTP deaminase: dcd (SSDC_01460).
  Adenosine <=> AMP. ATP + Adenosine <=> ADP + AMP (R00185, EC 2.7.1.20). Catalysed by adenosine kinase: SSDC_00295.
  dIDP <=> dITP. ATP + dIDP <=> ADP + dITP (R03530, EC 2.7.4.6). Catalysed by nucleoside-diphosphate kinase: ndk.
  IDP <=> ITP. ATP + IDP <=> ADP + ITP (R00722, EC 2.7.4.6). Catalysed by nucleoside-diphosphate kinase: ndk.
  dAMP <=> dADP. ATP + dAMP <=> ADP + dADP (R01547, EC 2.7.4.3). Catalysed by adenylate kinase: adk.

Modules complete in this genome:
  Deoxyribonucleotide biosynthesis, ADP/GDP/CDP/UDP => dATP/dGTP/dCTP/dUTP (M00053)
